One subsystem of P3_B4 (Mvgnu/glyclact), a genome-scale metabolic model of an organism or community that the file does not name: 21 reactions and 26 genes.
The model file names no subsystems; reactions are grouped by the subsystem or pathway that their identifiers have in BiGG, VMH, KEGG or MetaCyc, so a group may be only a fragment of its pathway.

1. Aspartate carbamoyltransferase, EC 2.1.3.2
   L-Aspartate + Carbamoyl phosphate → N-Carbamoyl-L-aspartate + H+ + Phosphate  (cytosol)
   Genes: IMMFLOJA_02486

2. Dihydroorotase, EC 3.5.2.3
   (S)-Dihydroorotate + H2O ⇌ N-Carbamoyl-L-aspartate + H+  (cytosol)
   Genes: IMMFLOJA_02485 or IMMFLOJA_04371

3. CTP synthase (glutamine), EC 6.3.4.2
   ATP + L-Glutamine + H2O + UTP → ADP + CTP + L-Glutamate + 2 H+ + Phosphate  (cytosol)
   Genes: IMMFLOJA_03145

4. Dihydoorotic acid dehydrogenase  irreversible, EC 1.3.99.11
   (S)-Dihydroorotate + O2 → Hydrogen peroxide + Orotate  (cytosol)
   Genes: IMMFLOJA_02481 and IMMFLOJA_02482

5. Orotate phosphoribosyltransferase, EC 2.4.2.10
   Orotidine 5'-phosphate + Diphosphate ⇌ Orotate + 5-Phospho-alpha-D-ribose 1-diphosphate  (cytosol)
   Genes: IMMFLOJA_02479

6. Glutamine phosphoribosyldiphosphate amidotransferase, EC 2.4.2.14
   L-Glutamine + H2O + 5-Phospho-alpha-D-ribose 1-diphosphate → L-Glutamate + Diphosphate + 5-Phospho-beta-D-ribosylamine  (cytosol)
   Genes: IMMFLOJA_06208

7. Phosphoribosylglycinamide synthase, EC 6.3.4.13
   ATP + Glycine + 5-Phospho-beta-D-ribosylamine ⇌ ADP + N1-(5-Phospho-D-ribosyl)glycinamide + H+ + Phosphate  (cytosol)
   Genes: IMMFLOJA_05388

8. Phosphoribosylglycinamide formyltransferase, EC 2.1.2.2
   10-Formyltetrahydrofolate + N1-(5-Phospho-D-ribosyl)glycinamide ⇌ N2-Formyl-N1-(5-phospho-D-ribosyl)glycinamide + H+ + 5,6,7,8-Tetrahydrofolate  (cytosol)
   Genes: IMMFLOJA_06210

9. Phosphoribosylaminoimidazolecarboxamide formyltransferase, EC 2.1.2.3
   10-Formyltetrahydrofolate + 5-Amino-1-(5-Phospho-D-ribosyl)imidazole-4-carboxamide ⇌ 5-Formamido-1-(5-phospho-D-ribosyl)imidazole-4-carboxamide + 5,6,7,8-Tetrahydrofolate  (cytosol)
   Genes: IMMFLOJA_06211

10. IMP cyclohydrolase, EC 2.1.2.3, 3.5.4.10
   H2O + IMP ⇌ 5-Formamido-1-(5-phospho-D-ribosyl)imidazole-4-carboxamide  (cytosol)
   Genes: IMMFLOJA_06211

11. GAR transformylase-T, EC 2.1.2.-
   ATP + Formate + N1-(5-Phospho-D-ribosyl)glycinamide → ADP + N2-Formyl-N1-(5-phospho-D-ribosyl)glycinamide + H+ + Phosphate  (cytosol)

12. Orotidine-5'-phosphate decarboxylase, EC 4.1.1.23
   H+ + Orotidine 5'-phosphate → CO2 + UMP  (cytosol)
   Genes: IMMFLOJA_02480

13. Phosphoribosylaminoimidazolesuccinocarboxamide synthase, EC 6.3.2.6
   5-amino-1-(5-phospho-D-ribosyl)imidazole-4-carboxylate + L-Aspartate + ATP → (S)-2-[5-Amino-1-(5-phospho-D-ribosyl)imidazole-4-carboxamido]succinate + ADP + H+ + Phosphate  (cytosol)
   Genes: IMMFLOJA_06204

14. Adenylosuccinate lyase, EC 4.3.2.2
   (S)-2-[5-Amino-1-(5-phospho-D-ribosyl)imidazole-4-carboxamido]succinate ⇌ 5-Amino-1-(5-Phospho-D-ribosyl)imidazole-4-carboxamide + Fumarate  (cytosol)
   Genes: IMMFLOJA_04955 or IMMFLOJA_06203

15. Adenylsuccinate lyase, EC 4.3.2.2
   N6-(1,2-Dicarboxyethyl)-AMP ⇌ AMP + Fumarate  (cytosol)
   Genes: IMMFLOJA_04955 or IMMFLOJA_06203

16. YUMP synthetase
   Alpha-D-Ribose 5-phosphate + Uracil ⇌ H2O + Pseudouridine 5 phosphate  (cytosol)
   Genes: (IMMFLOJA_02405 and IMMFLOJA_05165) or (IMMFLOJA_00262 and IMMFLOJA_01875 and IMMFLOJA_02490)

17. Adenylosuccinate synthase, EC 6.3.4.4
   L-Aspartate + GTP + IMP → N6-(1,2-Dicarboxyethyl)-AMP + GDP + 2 H+ + Phosphate  (cytosol)
   Genes: IMMFLOJA_03280

18. Guanylate kinase  GMPdATP, EC 2.7.4.8
   DATP + GMP ⇌ DADP + GDP  (cytosol)
   Genes: IMMFLOJA_02467

19. GMP reductase, EC 1.7.1.7
   GMP + 2 H+ + NADPH → IMP + NADP+ + Ammonium  (cytosol)
   Genes: IMMFLOJA_03263

20. IMP dehydrogenase, EC 1.1.1.205
   H2O + IMP + NAD+ → H+ + NADH + Xanthosine 5'-phosphate  (cytosol)
   Genes: IMMFLOJA_04507 or IMMFLOJA_06181

21. GMP synthase, EC 6.3.5.2
   ATP + L-Glutamine + H2O + Xanthosine 5'-phosphate → AMP + L-Glutamate + GMP + 2 H+ + Diphosphate  (cytosol)
   Genes: IMMFLOJA_06150

Genes: IMMFLOJA_04955, IMMFLOJA_06203, IMMFLOJA_03280, IMMFLOJA_06211, IMMFLOJA_02486, IMMFLOJA_03145, IMMFLOJA_02481, IMMFLOJA_02482, IMMFLOJA_02485, IMMFLOJA_04371, IMMFLOJA_06210, IMMFLOJA_02467, IMMFLOJA_06208, IMMFLOJA_03263, IMMFLOJA_06150, IMMFLOJA_04507, IMMFLOJA_06181, IMMFLOJA_02480, IMMFLOJA_02479, IMMFLOJA_05388, IMMFLOJA_06204, IMMFLOJA_02405, IMMFLOJA_05165, IMMFLOJA_00262, IMMFLOJA_01875, IMMFLOJA_02490

Subsystem: Purine and Pyrimidine Biosynthesis